Pathway: Metabolic pathways - Tepidimonas taiwanensis (part 4 of 7)
KEGG pathway ttw01100
Organism: Tepidimonas taiwanensis (Prokaryotes > Bacteria > Betaproteobacteria > Tepidimonas)
The steps and any description are KEGG's general ones. This genome's genes are matched to them by orthology.

[Cobalamin biosynthesis, aerobic, uroporphyrinogen III => precorrin 2 => cobyrinate a,c-diamide (module M00925, partly present)]
(8) Precorrin 6Y <=> Precorrin 8X. 2 S-Adenosyl-L-methionine + Precorrin 6Y <=> 2 S-Adenosyl-L-homocysteine + Precorrin 8X + CO2 (R05149, EC 2.1.1.132). Catalysed by precorrin-6B C5,15-methyltransferase / cobalt-precorrin-6B C5,C15-methyltransferase: LCC91_06095.
(9) Precorrin 8X <=> Hydrogenobyrinate (R05177, EC 5.4.99.61). Catalysed by precorrin-8X/cobalt-precorrin-8 methylmutase: LCC91_06115.
(10) Hydrogenobyrinate <=> Hydrogenobyrinate a,c diamide. Hydrogenobyrinate + 2 L-Glutamine + 2 ATP + 2 H2O <=> Hydrogenobyrinate a,c diamide + 2 Orthophosphate + 2 L-Glutamate + 2 ADP (R05224, EC 6.3.5.9). Catalysed by cobyrinic acid a,c-diamide synthase: LCC91_06165.
(11) Hydrogenobyrinate a,c diamide <=> Cob(II)yrinate a,c diamide. Hydrogenobyrinate a,c diamide + Cobalt ion + ATP + H2O <=> Cob(II)yrinate a,c diamide + Orthophosphate + ADP + H+ (R05227, EC 6.6.1.2). Catalysed by cobaltochelatase CobN: cobN (LCC91_06070).

[Pentose phosphate pathway (Pentose phosphate cycle) (module M00004, partly present)]
(1) beta-D-Glucose 6-phosphate <=> D-Glucono-1,5-lactone 6-phosphate. Reaction R02736 (zwf), as in step 1 of module M00008. Alternatively: beta-D-Glucose 6-phosphate + NAD+ <=> D-Glucono-1,5-lactone 6-phosphate + NADH + H+ (R10907, EC 1.1.1.363). Catalysed by glucose-6-phosphate 1-dehydrogenase: zwf.
(2) D-Glucono-1,5-lactone 6-phosphate <=> 6-Phospho-D-gluconate. Reaction R02035 (pgl), as in step 2 of module M00008.
(3) 6-Phospho-D-gluconate <=> D-Ribulose 5-phosphate. Reaction R01528 or R10221. No gene is listed for this step.
(4) D-Ribulose 5-phosphate <=> D-Xylulose 5-phosphate. Reaction R01529 (rpe), as in step 13 of module M00165.
(5) From the product of step 3: D-Ribulose 5-phosphate <=> D-Ribose 5-phosphate. Reaction R01056 (rpiA), as in step 12 of module M00165.
(6) D-Ribose 5-phosphate + D-Xylulose 5-phosphate <=> Sedoheptulose 7-phosphate + D-Glyceraldehyde 3-phosphate. Reaction R01641 (tkt), as in step 11 of module M00165.
(7) Sedoheptulose 7-phosphate + D-Glyceraldehyde 3-phosphate <=> D-Erythrose 4-phosphate + D-Fructose 6-phosphate. Reaction R08575 (tal), as in step 9 of module M00165.
(8) D-Erythrose 4-phosphate + D-Xylulose 5-phosphate <=> D-Fructose 6-phosphate + D-Glyceraldehyde 3-phosphate. Reaction R01067 (tkt), as in step 7 of module M00165.
(9) D-Fructose 6-phosphate <=> alpha-D-Glucose 6-phosphate. Reaction R13199 (pgi), as in step 2 of module M00001.
(10) alpha-D-Glucose 6-phosphate <=> beta-D-Glucose 6-phosphate (R02739, EC 5.3.1.9). Catalysed by glucose-6-phosphate isomerase: pgi.

[Cobalamin biosynthesis, anaerobic, uroporphyrinogen III => sirohydrochlorin => cobyrinate a,c-diamide (module M00924, partly present)]
(1) Uroporphyrinogen III <=> Precorrin 2. Reaction R03194 (cobA, LCC91_07540), as in step 1 of module M00925.
(2) Precorrin 2 <=> Sirohydrochlorin. Reaction R03947. No gene is listed for this step.
(3) Sirohydrochlorin <=> Cobalt-sirohydrochlorin. Sirohydrochlorin + Cobalt ion <=> Cobalt-sirohydrochlorin + 2 H+ (R05807, EC 4.99.1.3). Catalysed by sirohydrochlorin cobaltochelatase: LCC91_00575.
(4) Cobalt-sirohydrochlorin <=> Cobalt-factor III. Cobalt-sirohydrochlorin + S-Adenosyl-L-methionine <=> Cobalt-factor III + S-Adenosyl-L-homocysteine (R05808, EC 2.1.1.151). Catalysed by precorrin-2/cobalt-factor-2 C20-methyltransferase: cobI.
(5) Cobalt-factor III <=> Cobalt-precorrin 4. S-Adenosyl-L-methionine + Cobalt-factor III + Reduced acceptor <=> S-Adenosyl-L-homocysteine + Cobalt-precorrin 4 + Acceptor (R11580, EC 2.1.1.272). Catalysed by precorrin-3B C17-methyltransferase / cobalt-factor III methyltransferase: cobJ.
(6) Cobalt-precorrin 4 <=> Cobalt-precorrin 5A. Cobalt-precorrin 4 + S-Adenosyl-L-methionine <=> Cobalt-precorrin 5A + S-Adenosyl-L-homocysteine (R05810, EC 2.1.1.271). Catalysed by precorrin-4/cobalt-precorrin-4 C11-methyltransferase: cobM.
(7) Cobalt-precorrin 5A <=> Cobalt-precorrin 5B. Reaction R07772. No gene is listed for this step.
(8) Cobalt-precorrin 5B <=> Cobalt-precorrin 6. Reaction R07773. No gene is listed for this step.
(9) Cobalt-precorrin 6 <=> Cobalt-dihydro-precorrin 6. Cobalt-precorrin 6 + NADH + H+ <=> Cobalt-dihydro-precorrin 6 + NAD+ (R05812, EC 1.3.1.106). Catalysed by precorrin-6A/cobalt-precorrin-6A reductase: LCC91_06100.
(10) Cobalt-dihydro-precorrin 6 <=> Cobalt-precorrin 7. Cobalt-dihydro-precorrin 6 + S-Adenosyl-L-methionine <=> Cobalt-precorrin 7 + S-Adenosyl-L-homocysteine + CO2 (R07774, EC 2.1.1.196). Catalysed by precorrin-6B C5,15-methyltransferase / cobalt-precorrin-6B C5,C15-methyltransferase: LCC91_06095.
(11) Cobalt-precorrin 7 <=> Cobalt-precorrin 8. Cobalt-precorrin 7 + S-Adenosyl-L-methionine <=> Cobalt-precorrin 8 + S-Adenosyl-L-homocysteine (R07775, EC 2.1.1.289). Catalysed by precorrin-6B C5,15-methyltransferase / cobalt-precorrin-6B C5,C15-methyltransferase: LCC91_06095.
(12) Cobalt-precorrin 8 <=> Cobyrinate (R05814, EC 5.4.99.60). Catalysed by precorrin-8X/cobalt-precorrin-8 methylmutase: LCC91_06115.
(13) Cobyrinate <=> Cob(II)yrinate a,c diamide. Cobyrinate + 2 L-Glutamine + 2 ATP + 2 H2O <=> Cob(II)yrinate a,c diamide + 2 L-Glutamate + 2 ADP + 2 Orthophosphate (R05815, EC 6.3.5.11). Catalysed by cobyrinic acid a,c-diamide synthase: LCC91_06165.

[KDO2-lipid A biosynthesis, Raetz pathway, LpxL-LpxM type (module M00060, partly present)]
(1) UDP-N-acetyl-alpha-D-glucosamine <=> UDP-3-O-(3-hydroxytetradecanoyl)-N-acetylglucosamine. (3R)-3-Hydroxytetradecanoyl-[acyl-carrier protein] + UDP-N-acetyl-alpha-D-glucosamine <=> Acyl-carrier protein + UDP-3-O-(3-hydroxytetradecanoyl)-N-acetylglucosamine (R04567, EC 2.3.1.129). Catalysed by UDP-N-acetylglucosamine acyltransferase: lpxA (LCC91_05805).
(2) UDP-3-O-(3-hydroxytetradecanoyl)-N-acetylglucosamine <=> UDP-3-O-(3-hydroxytetradecanoyl)-D-glucosamine. UDP-3-O-(3-hydroxytetradecanoyl)-N-acetylglucosamine + H2O <=> UDP-3-O-(3-hydroxytetradecanoyl)-D-glucosamine + Acetate (R04587, EC 3.5.1.108). Catalysed by UDP-3-O-[3-hydroxymyristoyl] N-acetylglucosamine deacetylase: lpxC (LCC91_10795).
(3) UDP-3-O-(3-hydroxytetradecanoyl)-D-glucosamine <=> UDP-2,3-bis(3-hydroxytetradecanoyl)glucosamine. UDP-3-O-(3-hydroxytetradecanoyl)-D-glucosamine + (3R)-3-Hydroxytetradecanoyl-[acyl-carrier protein] <=> UDP-2,3-bis(3-hydroxytetradecanoyl)glucosamine + Acyl-carrier protein (R04550, EC 2.3.1.191). Catalysed by UDP-3-O-[3-hydroxymyristoyl] glucosamine N-acyltransferase: lpxD (LCC91_05815).
(4) UDP-2,3-bis(3-hydroxytetradecanoyl)glucosamine <=> Lipid X. UDP-2,3-bis(3-hydroxytetradecanoyl)glucosamine + H2O <=> UMP + Lipid X (R04549, EC 3.6.1.54). Catalysed by UDP-2,3-diacylglucosamine hydrolase: LCC91_02125.
(5) UDP-2,3-bis(3-hydroxytetradecanoyl)glucosamine + Lipid X <=> Lipid A disaccharide. UDP-2,3-bis(3-hydroxytetradecanoyl)glucosamine + Lipid X <=> UDP + Lipid A disaccharide (R04606, EC 2.4.1.182). Catalysed by lipid-A-disaccharide synthase: lpxB (LCC91_05800).
(6) Lipid A disaccharide <=> 2,3,2'3'-Tetrakis(3-hydroxytetradecanoyl)-D-glucosaminyl-1,6-beta-D-glucosamine 1,4'-bisphosphate. ATP + Lipid A disaccharide <=> ADP + 2,3,2'3'-Tetrakis(3-hydroxytetradecanoyl)-D-glucosaminyl-1,6-beta-D-glucosamine 1,4'-bisphosphate (R04657, EC 2.7.1.130). Catalysed by tetraacyldisaccharide 4'-kinase: lpxK (LCC91_02195).
(7) 2,3,2'3'-Tetrakis(3-hydroxytetradecanoyl)-D-glucosaminyl-1,6-beta-D-glucosamine 1,4'-bisphosphate <=> 3-Deoxy-D-manno-octulosonyl-lipid IV(A). 2,3,2'3'-Tetrakis(3-hydroxytetradecanoyl)-D-glucosaminyl-1,6-beta-D-glucosamine 1,4'-bisphosphate + CMP-3-deoxy-D-manno-octulosonate <=> 3-Deoxy-D-manno-octulosonyl-lipid IV(A) + CMP (R04658, EC 2.4.99.12). Catalysed by 3-deoxy-D-manno-octulosonic-acid transferase: LCC91_07090.
(8) 3-Deoxy-D-manno-octulosonyl-lipid IV(A) <=> KDO2-lipid IVA. 3-Deoxy-D-manno-octulosonyl-lipid IV(A) + CMP-3-deoxy-D-manno-octulosonate <=> KDO2-lipid IVA + CMP (R05074, EC 2.4.99.13). Catalysed by 3-deoxy-D-manno-octulosonic-acid transferase: LCC91_07090.
(9) KDO2-lipid IVA <=> Lauroyl-KDO2-lipid IV(A). Dodecanoyl-[acyl-carrier protein] + KDO2-lipid IVA <=> Lauroyl-KDO2-lipid IV(A) + Acyl-carrier protein (R05146, EC 2.3.1.241). Catalysed by Kdo2-lipid IVA lauroyltransferase/acyltransferase: LCC91_10290, LCC91_12230.
(10) Lauroyl-KDO2-lipid IV(A) <=> KDO2-lipid A. Reaction R05075. No gene is listed for this step.

[Reductive citrate cycle (Arnon-Buchanan cycle) (module M00173, partly present)]
(1) Acetyl-CoA <=> Pyruvate. Reaction R01196 or R10866. No gene is listed for this step.
(2) Pyruvate <=> Phosphoenolpyruvate. ATP + Pyruvate + H2O <=> AMP + Phosphoenolpyruvate + Orthophosphate (R00199, EC 2.7.9.2). Catalysed by pyruvate, water dikinase: ppsA (LCC91_06005).
(3) Phosphoenolpyruvate <=> Oxaloacetate. Orthophosphate + Oxaloacetate <=> H2O + Phosphoenolpyruvate + CO2 (R00345, EC 4.1.1.31). Catalysed by phosphoenolpyruvate carboxylase: ppc (LCC91_12065).
(4) Oxaloacetate <=> (S)-Malate. Reaction R00342 (LCC91_09640), as in step 10 of module M00009.
(5) (S)-Malate <=> Fumarate. Reaction R01082 (LCC91_09130), as in step 9 of module M00009.
(6) Fumarate <=> Succinate. Reaction R02164 (sdhA, LCC91_09665, sdhC, sdhD), as in step 8 of module M00009.
(7) Succinate <=> Succinyl-CoA. Reaction R00405 (sucD, sucC), as in step 7 of module M00009.
(8) Succinyl-CoA <=> 2-Oxoglutarate. Reaction R01197. No gene is listed for this step.
(9) 2-Oxoglutarate <=> Isocitrate. Reaction R00267 (icd), as in step 3 of module M00009.
(10) Isocitrate <=> cis-Aconitate. Reaction R01900 (acnB), as in step 2 of module M00009.
(11) cis-Aconitate <=> Citrate. Reaction R01325 (acnB), as in step 2 of module M00009.
(12) Citrate <=> (3S)-Citryl-CoA. Reaction R01322. No gene is listed for this step.
(13) (3S)-Citryl-CoA <=> Oxaloacetate + Acetyl-CoA. Reaction R00354. No gene is listed for this step.

[Pimeloyl-ACP biosynthesis, BioC-BioH pathway, malonyl-ACP => pimeloyl-ACP (module M00572, partly present)]
(1) Malonyl-[acyl-carrier protein] <=> Malonyl-[acp] methyl ester. S-Adenosyl-L-methionine + Malonyl-[acyl-carrier protein] <=> S-Adenosyl-L-homocysteine + Malonyl-[acp] methyl ester (R09543, EC 2.1.1.197). Catalysed by malonyl-CoA O-methyltransferase: LCC91_08520.
(2) Malonyl-[acp] methyl ester <=> 3-Ketoglutaryl-[acp] methyl ester. Malonyl-[acp] methyl ester + Malonyl-[acyl-carrier protein] <=> 3-Ketoglutaryl-[acp] methyl ester + CO2 + Acyl-carrier protein (R10115, EC 2.3.1.179). Catalysed by 3-oxoacyl-[acyl-carrier-protein] synthase II: fabF.
(3) 3-Ketoglutaryl-[acp] methyl ester <=> 3-Hydroxyglutaryl-[acp] methyl ester. 3-Ketoglutaryl-[acp] methyl ester + NADPH + H+ <=> 3-Hydroxyglutaryl-[acp] methyl ester + NADP+ (R10116, EC 1.1.1.100). Catalysed by 3-oxoacyl-[acyl-carrier protein] reductase: LCC91_09255, fabG.
(4) 3-Hydroxyglutaryl-[acp] methyl ester <=> Enoylglutaryl-[acp] methyl ester. 3-Hydroxyglutaryl-[acp] methyl ester <=> Enoylglutaryl-[acp] methyl ester + H2O (R10117, EC 4.2.1.59). Catalysed by 3-hydroxyacyl-[acyl-carrier-protein] dehydratase: fabZ.
(5) Enoylglutaryl-[acp] methyl ester <=> Glutaryl-[acp] methyl ester. Enoylglutaryl-[acp] methyl ester + NADPH + H+ <=> Glutaryl-[acp] methyl ester + NADP+ (R10118, EC 1.3.1.10). Catalysed by enoyl-[acyl-carrier protein] reductase I: fabI.
(6) Glutaryl-[acp] methyl ester <=> 3-Ketopimeloyl-[acp] methyl ester. Glutaryl-[acp] methyl ester + Malonyl-[acyl-carrier protein] <=> 3-Ketopimeloyl-[acp] methyl ester + CO2 + Acyl-carrier protein (R10119, EC 2.3.1.179). Catalysed by 3-oxoacyl-[acyl-carrier-protein] synthase II: fabF.
(7) 3-Ketopimeloyl-[acp] methyl ester <=> 3-Hydroxypimeloyl-[acp] methyl ester. 3-Ketopimeloyl-[acp] methyl ester + NADPH + H+ <=> 3-Hydroxypimeloyl-[acp] methyl ester + NADP+ (R10120, EC 1.1.1.100). Catalysed by 3-oxoacyl-[acyl-carrier protein] reductase: LCC91_09255, fabG.
(8) 3-Hydroxypimeloyl-[acp] methyl ester <=> Enoylpimeloyl-[acp] methyl ester. 3-Hydroxypimeloyl-[acp] methyl ester <=> Enoylpimeloyl-[acp] methyl ester + H2O (R10121, EC 4.2.1.59). Catalysed by 3-hydroxyacyl-[acyl-carrier-protein] dehydratase: fabZ.
(9) Enoylpimeloyl-[acp] methyl ester <=> Pimeloyl-[acyl-carrier protein] methyl ester. Enoylpimeloyl-[acp] methyl ester + NADPH + H+ <=> Pimeloyl-[acyl-carrier protein] methyl ester + NADP+ (R10122, EC 1.3.1.10). Catalysed by enoyl-[acyl-carrier protein] reductase I: fabI.
(10) Pimeloyl-[acyl-carrier protein] methyl ester <=> Pimeloyl-[acyl-carrier protein]. Reaction R09725. No gene is listed for this step.

[Phenylacetate degradation, phenylaxetate => acetyl-CoA/succinyl-CoA (module M00878, partly present)]
(1) Phenylacetic acid <=> Phenylacetyl-CoA. ATP + Phenylacetic acid + CoA <=> AMP + Diphosphate + Phenylacetyl-CoA (R02539, EC 6.2.1.30). Catalysed by phenylacetate-CoA ligase: paaF (LCC91_12345).
(2) Phenylacetyl-CoA <=> 2-(1,2-Epoxy-1,2-dihydrophenyl)acetyl-CoA. Phenylacetyl-CoA + Oxygen + NADPH + H+ <=> 2-(1,2-Epoxy-1,2-dihydrophenyl)acetyl-CoA + H2O + NADP+ (R09838, EC 1.14.13.149). Catalysed by ring-1,2-phenylacetyl-CoA epoxidase subunit PaaA: paaA (LCC91_12350); ring-1,2-phenylacetyl-CoA epoxidase subunit PaaB: paaB (LCC91_12355); ring-1,2-phenylacetyl-CoA epoxidase subunit PaaC: paaC (LCC91_12360); ring-1,2-phenylacetyl-CoA epoxidase subunit PaaD: paaJ (LCC91_12365); ring-1,2-phenylacetyl-CoA epoxidase subunit PaaE: paaK (LCC91_12370).
(3) 2-(1,2-Epoxy-1,2-dihydrophenyl)acetyl-CoA <=> 2-Oxepin-2(3H)-ylideneacetyl-CoA (R09837, EC 5.3.3.18). Catalysed by 2-(1,2-epoxy-1,2-dihydrophenyl)acetyl-CoA isomerase: LCC91_01285.
(4) 2-Oxepin-2(3H)-ylideneacetyl-CoA <=> 3-Oxo-5,6-dehydrosuberyl-CoA semialdehyde. 2-Oxepin-2(3H)-ylideneacetyl-CoA + H2O <=> 3-Oxo-5,6-dehydrosuberyl-CoA semialdehyde (R09836, EC 3.3.2.12). Catalysed by oxepin-CoA hydrolase / 3-oxo-5,6-dehydrosuberyl-CoA semialdehyde dehydrogenase: paaZ (LCC91_12395).
(5) 3-Oxo-5,6-dehydrosuberyl-CoA semialdehyde <=> 3-Oxo-5,6-dehydrosuberyl-CoA. 3-Oxo-5,6-dehydrosuberyl-CoA semialdehyde + NADP+ + H2O <=> 3-Oxo-5,6-dehydrosuberyl-CoA + NADPH + H+ (R09820, EC 1.2.1.91). Catalysed by oxepin-CoA hydrolase / 3-oxo-5,6-dehydrosuberyl-CoA semialdehyde dehydrogenase: paaZ.
(6) 3-Oxo-5,6-dehydrosuberyl-CoA <=> 5-Carboxy-2-pentenoyl-CoA. 3-Oxo-5,6-dehydrosuberyl-CoA + CoA <=> 5-Carboxy-2-pentenoyl-CoA + Acetyl-CoA (R09839, EC 2.3.1.223). Catalysed by 2-(1,2-epoxy-1,2-dihydrophenyl)acetyl-CoA isomerase: LCC91_01285.
(7) 5-Carboxy-2-pentenoyl-CoA <=> (3S)-3-Hydroxyadipyl-CoA. 5-Carboxy-2-pentenoyl-CoA + H2O <=> (3S)-3-Hydroxyadipyl-CoA (R06942, EC 4.2.1.17). Catalysed by enoyl-CoA hydratase: LCC91_01280.
(8) (3S)-3-Hydroxyadipyl-CoA <=> 3-Oxoadipyl-CoA. (3S)-3-Hydroxyadipyl-CoA + NAD+ <=> 3-Oxoadipyl-CoA + NADH + H+ (R06941, EC 1.1.1.157). Catalysed by 3-hydroxybutyryl-CoA dehydrogenase: LCC91_00330, LCC91_05670.
(9) 3-Oxoadipyl-CoA <=> Succinyl-CoA. Succinyl-CoA + Acetyl-CoA <=> CoA + 3-Oxoadipyl-CoA (R00829, EC 2.3.1.16). Catalysed by acetyl-CoA acyltransferase: LCC91_05965, LCC91_07445.

[Methionine biosynthesis, aspartate => homoserine => methionine (module M00017, partly present)]
(1) L-Aspartate <=> 4-Phospho-L-aspartate. Reaction R00480 (LCC91_02165), as in step 1 of module M00016.
(2) 4-Phospho-L-aspartate <=> L-Aspartate 4-semialdehyde. Reaction R02291 (asd), as in step 2 of module M00016.
(3) L-Aspartate 4-semialdehyde <=> L-Homoserine. Reaction R01773 (LCC91_03840), as in step 3 of module M00018. Alternatively: Reaction R01775 (LCC91_03840), as in step 3 of module M00018.
(4) L-Homoserine <=> O-Succinyl-L-homoserine. Succinyl-CoA + L-Homoserine <=> CoA + O-Succinyl-L-homoserine (R01777, EC 2.3.1.46). Catalysed by homoserine O-acetyltransferase/O-succinyltransferase: LCC91_00590.
(5) O-Succinyl-L-homoserine <=> L-Cystathionine. Reaction R03260. No gene is listed for this step.
(6) From the product of step 3: L-Homoserine <=> O-Phospho-L-homoserine. Reaction R01771 (LCC91_06350), as in step 4 of module M00018.
(7) O-Phospho-L-homoserine <=> L-Cystathionine. Reaction R13363. No gene is listed for this step.
(8) L-Cystathionine <=> L-Homocysteine. L-Cystathionine + H2O <=> L-Homocysteine + Ammonia + Pyruvate (R01286, EC 4.4.1.13). Catalysed by cysteine-S-conjugate beta-lyase: LCC91_04155.
(9) L-Homocysteine <=> L-Methionine. 5-Methyltetrahydrofolate + L-Homocysteine <=> Tetrahydrofolate + L-Methionine (R00946, EC 2.1.1.13). Catalysed by 5-methyltetrahydrofolate--homocysteine methyltransferase: metH (LCC91_01330), LCC91_13075.

[C5 isoprenoid biosynthesis, non-mevalonate pathway (module M00096, partly present)]
(1) D-Glyceraldehyde 3-phosphate + Pyruvate <=> 1-Deoxy-D-xylulose 5-phosphate. Pyruvate + D-Glyceraldehyde 3-phosphate <=> 1-Deoxy-D-xylulose 5-phosphate + CO2 (R05636, EC 2.2.1.7). Catalysed by 1-deoxy-D-xylulose-5-phosphate synthase: dxs (LCC91_06295).
(2) 1-Deoxy-D-xylulose 5-phosphate <=> 2-C-Methyl-D-erythritol 4-phosphate. 2-C-Methyl-D-erythritol 4-phosphate + NADP+ <=> 1-Deoxy-D-xylulose 5-phosphate + NADPH + H+ (R05688, EC 1.1.1.267). Catalysed by 1-deoxy-D-xylulose-5-phosphate reductoisomerase: dxr (LCC91_05835).
(3) 2-C-Methyl-D-erythritol 4-phosphate <=> 4-(Cytidine 5'-diphospho)-2-C-methyl-D-erythritol. 2-C-Methyl-D-erythritol 4-phosphate + CTP <=> 4-(Cytidine 5'-diphospho)-2-C-methyl-D-erythritol + Diphosphate (R05633, EC 2.7.7.60). Catalysed by 2-C-methyl-D-erythritol 4-phosphate cytidylyltransferase / 2-C-methyl-D-erythritol 2,4-cyclodiphosphate synthase: ispD (LCC91_04445).
(4) 4-(Cytidine 5'-diphospho)-2-C-methyl-D-erythritol <=> 2-Phospho-4-(cytidine 5'-diphospho)-2-C-methyl-D-erythritol. 4-(Cytidine 5'-diphospho)-2-C-methyl-D-erythritol + ATP <=> 2-Phospho-4-(cytidine 5'-diphospho)-2-C-methyl-D-erythritol + ADP (R05634, EC 2.7.1.148). Catalysed by 4-diphosphocytidyl-2-C-methyl-D-erythritol kinase: LCC91_01680.
(5) 2-Phospho-4-(cytidine 5'-diphospho)-2-C-methyl-D-erythritol <=> 2-C-Methyl-D-erythritol 2,4-cyclodiphosphate. 2-Phospho-4-(cytidine 5'-diphospho)-2-C-methyl-D-erythritol <=> 2-C-Methyl-D-erythritol 2,4-cyclodiphosphate + CMP (R05637, EC 4.6.1.12). Catalysed by 2-C-methyl-D-erythritol 4-phosphate cytidylyltransferase / 2-C-methyl-D-erythritol 2,4-cyclodiphosphate synthase: ispD.
(6) 2-C-Methyl-D-erythritol 2,4-cyclodiphosphate <=> 1-Hydroxy-2-methyl-2-butenyl 4-diphosphate. 2-C-Methyl-D-erythritol 2,4-cyclodiphosphate + 2 Reduced ferredoxin <=> 1-Hydroxy-2-methyl-2-butenyl 4-diphosphate + H2O + 2 Oxidized ferredoxin (R08689, EC 1.17.7.1). Catalysed by (E)-4-hydroxy-3-methylbut-2-enyl-diphosphate synthase: ispG (LCC91_04095). Alternatively: 1-Hydroxy-2-methyl-2-butenyl 4-diphosphate + H2O + Oxidized flavodoxin <=> 2-C-Methyl-D-erythritol 2,4-cyclodiphosphate + Reduced flavodoxin (R10859, EC 1.17.7.3). Catalysed by (E)-4-hydroxy-3-methylbut-2-enyl-diphosphate synthase: ispG.
(7) 1-Hydroxy-2-methyl-2-butenyl 4-diphosphate <=> Isopentenyl diphosphate. 1-Hydroxy-2-methyl-2-butenyl 4-diphosphate + 2 Reduced ferredoxin + 2 H+ <=> Isopentenyl diphosphate + 2 Oxidized ferredoxin + H2O (R05884, EC 1.17.7.4). Catalysed by 4-hydroxy-3-methylbut-2-en-1-yl diphosphate reductase: ispH (LCC91_08895).
(8) Isopentenyl diphosphate <=> Dimethylallyl diphosphate. Reaction R01123. No gene is listed for this step.

[Lysine degradation, bacteria, L-lysine => glutarate => succinate/acetyl-CoA (module M00957, partly present)]
(1) L-Lysine <=> 5-Aminopentanamide. L-Lysine + Oxygen <=> 5-Aminopentanamide + CO2 + H2O (R00449, EC 1.13.12.2). Catalysed by lysine 2-monooxygenase: LCC91_12495.
(2) 5-Aminopentanamide <=> 5-Aminopentanoate. 5-Aminopentanamide + H2O <=> 5-Aminopentanoate + Ammonia (R02273, EC 3.5.1.30). Catalysed by 5-aminopentanamidase: LCC91_12500.
(3) 5-Aminopentanoate <=> 5-Oxopentanoate. 5-Aminopentanoate + 2-Oxoglutarate <=> 5-Oxopentanoate + L-Glutamate (R02274, EC 2.6.1.48). Catalysed by 5-aminovalerate/4-aminobutyrate aminotransferase: gabT (LCC91_02855).
(4) 5-Oxopentanoate <=> Glutarate. 5-Oxopentanoate + NAD+ + H2O <=> Glutarate + NADH + H+ (R02401, EC 1.2.1.20). Catalysed by succinate-semialdehyde dehydrogenase / glutarate-semialdehyde dehydrogenase: LCC91_02800.
(5) Glutarate + 2-Oxoglutarate <=> (S)-2-Hydroxyglutarate + Succinate. Reaction R12216. No gene is listed for this step.
(6) (S)-2-Hydroxyglutarate <=> 2-Oxoglutarate. Reaction R12217. No gene is listed for this step.
(7) From the product of step 4: Glutarate <=> Glutaryl-CoA. Reaction R13035. No gene is listed for this step.
(8) Glutaryl-CoA <=> Crotonoyl-CoA. Glutaryl-CoA + Electron-transferring flavoprotein <=> Crotonoyl-CoA + Reduced electron-transferring flavoprotein + CO2 (R02488, EC 1.3.8.6). Catalysed by glutaryl-CoA dehydrogenase: LCC91_02840.
(9) Crotonoyl-CoA <=> (S)-3-Hydroxybutanoyl-CoA. Reaction R03026 (LCC91_01280), as in step 26 of module M00087.
(10) (S)-3-Hydroxybutanoyl-CoA <=> Acetoacetyl-CoA. Reaction R01975 (LCC91_05970, LCC91_07450), as in step 27 of module M00087.
(11) Acetoacetyl-CoA <=> Acetyl-CoA. Reaction R00238 (LCC91_00810, LCC91_05555, LCC91_05965, LCC91_07445), as in step 28 of module M00087.

[Formaldehyde assimilation, serine pathway (module M00346, partly present)]
(1) Glycine <=> L-Serine. 5,10-Methylenetetrahydrofolate + Glycine + H2O <=> Tetrahydrofolate + L-Serine (R00945, EC 2.1.2.1). Catalysed by glycine hydroxymethyltransferase: LCC91_08550.
(2) L-Serine <=> Hydroxypyruvate. Reaction R00588. No gene is listed for this step.
(3) Hydroxypyruvate <=> D-Glycerate. D-Glycerate + NAD+ <=> Hydroxypyruvate + NADH + H+ (R01388, EC 1.1.1.81). Catalysed by glyoxylate/hydroxypyruvate/2-ketogluconate reductase: LCC91_03085; glyoxylate/hydroxypyruvate reductase: LCC91_00905.
(4) D-Glycerate <=> 2-Phospho-D-glycerate. D-Glycerate + ATP <=> 2-Phospho-D-glycerate + ADP (R08572, EC 2.7.1.165). Catalysed by glycerate 2-kinase: LCC91_01835.
(5) 2-Phospho-D-glycerate <=> Phosphoenolpyruvate. Reaction R00658 (eno), as in step 9 of module M00001.
(6) Phosphoenolpyruvate <=> Oxaloacetate. Reaction R00345 (ppc), as in step 3 of module M00173.
(7) Oxaloacetate <=> (S)-Malate. Reaction R00342 (LCC91_09640), as in step 10 of module M00009.
(8) (S)-Malate <=> L-Malyl-CoA. Reaction R01256. No gene is listed for this step.
(9) L-Malyl-CoA <=> Glyoxylate. Reaction R00473. No gene is listed for this step.
(10) Glyoxylate <=> Glycine. Reaction R00588. No gene is listed for this step.

[De novo pyrimidine biosynthesis, glutamine (+ PRPP) => UMP (module M00051, partly present)]
(1) L-Glutamine <=> Carbamoyl phosphate. 2 ATP + L-Glutamine + HCO3- + H2O <=> 2 ADP + Orthophosphate + L-Glutamate + Carbamoyl phosphate (R00575, EC 6.3.5.5). Catalysed by carbamoyl-phosphate synthase large subunit: carB (LCC91_05780); carbamoyl-phosphate synthase small subunit: carA (LCC91_05785).
(2) Carbamoyl phosphate <=> N-Carbamoyl-L-aspartate. Carbamoyl phosphate + L-Aspartate <=> Orthophosphate + N-Carbamoyl-L-aspartate (R01397, EC 2.1.3.2). Catalysed by aspartate carbamoyltransferase catalytic subunit: LCC91_09575.
(3) N-Carbamoyl-L-aspartate <=> (S)-Dihydroorotate. (S)-Dihydroorotate + H2O <=> N-Carbamoyl-L-aspartate (R01993, EC 3.5.2.3). Catalysed by dihydroorotase: LCC91_09570, pyrC (LCC91_10990).
(4) (S)-Dihydroorotate <=> Orotate. (S)-Dihydroorotate + Quinone <=> Orotate + Hydroquinone (R01868, EC 1.3.5.2). Catalysed by dihydroorotate dehydrogenase: LCC91_04890.
(5) Orotate + 5-Phospho-alpha-D-ribose 1-diphosphate <=> Orotidine 5'-phosphate. Orotidine 5'-phosphate + Diphosphate <=> Orotate + 5-Phospho-alpha-D-ribose 1-diphosphate (R01870, EC 2.4.2.10). Catalysed by orotate phosphoribosyltransferase: pyrE (LCC91_01430).
(6) Orotidine 5'-phosphate <=> UMP. Orotidine 5'-phosphate <=> UMP + CO2 (R00965, EC 4.1.1.23). Catalysed by orotidine-5'-phosphate decarboxylase: pyrF (LCC91_00690).

[Leucine degradation, leucine => acetoacetate + acetyl-CoA (module M00036, partly present)]
(1) L-Leucine <=> 4-Methyl-2-oxopentanoate. L-Leucine + 2-Oxoglutarate <=> 4-Methyl-2-oxopentanoate + L-Glutamate (R01090, EC 2.6.1.42). Catalysed by branched-chain amino acid aminotransferase: LCC91_07410.
(2) 4-Methyl-2-oxopentanoate + Enzyme N6-(lipoyl)lysine => [Dihydrolipoyllysine-residue (2-methylpropanoyl)transferase] S-(3-methylbutanoyl)dihydrolipoyllysine. Reaction R07601 then R07602. No gene is listed for this step.
(3) [Dihydrolipoyllysine-residue (2-methylpropanoyl)transferase] S-(3-methylbutanoyl)dihydrolipoyllysine <=> 3-Methylbutanoyl-CoA + Enzyme N6-(dihydrolipoyl)lysine. Reaction R04097. No gene is listed for this step.
(4) Enzyme N6-(dihydrolipoyl)lysine <=> Enzyme N6-(lipoyl)lysine. Reaction R07618 (lpdA), as in step 6 of module M00009.
(5) From the product of step 3: 3-Methylbutanoyl-CoA <=> 3-Methylcrotonyl-CoA. 3-Methylbutanoyl-CoA + FAD <=> 3-Methylcrotonyl-CoA + FADH2 (R04095, EC 1.3.8.4, 1.3.8.7). Catalysed by acyl-CoA dehydrogenase: LCC91_05690; isovaleryl-CoA dehydrogenase: LCC91_00795.
(6) 3-Methylcrotonyl-CoA <=> 3-Methylglutaconyl-CoA. ATP + 3-Methylcrotonyl-CoA + HCO3- <=> ADP + Orthophosphate + 3-Methylglutaconyl-CoA (R04138, EC 6.4.1.4). Catalysed by 3-methylcrotonyl-CoA carboxylase alpha subunit: LCC91_00900; 3-methylcrotonyl-CoA carboxylase beta subunit: LCC91_00890.
(7) 3-Methylglutaconyl-CoA <=> (S)-3-Hydroxy-3-methylglutaryl-CoA. (S)-3-Hydroxy-3-methylglutaryl-CoA <=> 3-Methylglutaconyl-CoA + H2O (R02085, EC 4.2.1.18). Catalysed by methylglutaconyl-CoA hydratase: LCC91_00895.
(8) (S)-3-Hydroxy-3-methylglutaryl-CoA <=> Acetoacetate. (S)-3-Hydroxy-3-methylglutaryl-CoA <=> Acetyl-CoA + Acetoacetate (R01360, EC 4.1.3.4). Catalysed by hydroxymethylglutaryl-CoA lyase: LCC91_00910.

[Thiamine biosynthesis, prokaryotes, AIR (+ DXP/glycine) => TMP/TPP (module M00895, partly present)]
(1) Sulfur-carrier protein <=> Adenylyl-[sulfur-carrier protein]. Reaction R07459. No gene is listed for this step.
(2) Adenylyl-[sulfur-carrier protein] <=> Thiocarboxy-[sulfur-carrier protein]. Reaction R07461. No gene is listed for this step.
(3) New starting compound: Glycine <=> Iminoglycine. Glycine + Oxygen <=> Iminoglycine + Hydrogen peroxide (R07463, EC 1.4.3.19). Catalysed by glycine oxidase: LCC91_04830.
(4) 1-Deoxy-D-xylulose 5-phosphate + Iminoglycine + Thiocarboxy-[sulfur-carrier protein] <=> 2-[(2R,5Z)-2-Carboxy-4-methylthiazol-5(2H)-ylidene]ethyl phosphate. 1-Deoxy-D-xylulose 5-phosphate + Iminoglycine + Thiocarboxy-[sulfur-carrier protein] <=> 2-[(2R,5Z)-2-Carboxy-4-methylthiazol-5(2H)-ylidene]ethyl phosphate + Sulfur-carrier protein + 2 H2O (R10247, EC 2.8.1.10). Catalysed by thiazole synthase: LCC91_04820.
(5) 2-[(2R,5Z)-2-Carboxy-4-methylthiazol-5(2H)-ylidene]ethyl phosphate <=> 2-(2-Carboxy-4-methylthiazol-5-yl)ethyl phosphate. Reaction R09977. No gene is listed for this step.
(6) New starting compound: Aminoimidazole ribotide <=> 4-Amino-2-methyl-5-(phosphooxymethyl)pyrimidine. Aminoimidazole ribotide + S-Adenosyl-L-methionine <=> 4-Amino-2-methyl-5-(phosphooxymethyl)pyrimidine + 5'-Deoxyadenosine + L-Methionine + Formate + CO (R03472, EC 4.1.99.17). Catalysed by phosphomethylpyrimidine synthase: thiC (LCC91_02010).
(7) 4-Amino-2-methyl-5-(phosphooxymethyl)pyrimidine <=> 4-Amino-5-hydroxymethyl-2-methylpyrimidine diphosphate. ATP + 4-Amino-2-methyl-5-(phosphooxymethyl)pyrimidine <=> ADP + 4-Amino-5-hydroxymethyl-2-methylpyrimidine diphosphate (R04509, EC 2.7.4.7). Catalysed by hydroxymethylpyrimidine/phosphomethylpyrimidine kinase: thiD (LCC91_04835), LCC91_09610.
(8) 4-Amino-5-hydroxymethyl-2-methylpyrimidine diphosphate + 2-(2-Carboxy-4-methylthiazol-5-yl)ethyl phosphate <=> Thiamin monophosphate. 4-Amino-5-hydroxymethyl-2-methylpyrimidine diphosphate + 2-(2-Carboxy-4-methylthiazol-5-yl)ethyl phosphate <=> Thiamin monophosphate + Diphosphate + CO2 (R10712, EC 2.5.1.3). Catalysed by thiamine-phosphate pyrophosphorylase: LCC91_04815.
(9) Thiamin monophosphate <=> Thiamin diphosphate. ATP + Thiamin monophosphate <=> ADP + Thiamin diphosphate (R00617, EC 2.7.4.16). Catalysed by thiamine-monophosphate kinase: thiL (LCC91_11385).

[Pyridoxal phosphate biosynthesis, erythrose-4P => pyridoxal-P (module M00124, partly present)]
(1) D-Erythrose 4-phosphate <=> 4-Phospho-D-erythronate. Reaction R01825. No gene is listed for this step.
(2) 4-Phospho-D-erythronate <=> 2-Oxo-3-hydroxy-4-phosphobutanoate. Reaction R04210. No gene is listed for this step.
(3) 2-Oxo-3-hydroxy-4-phosphobutanoate <=> O-Phospho-4-hydroxy-L-threonine. O-Phospho-4-hydroxy-L-threonine + 2-Oxoglutarate <=> 2-Oxo-3-hydroxy-4-phosphobutanoate + L-Glutamate (R05085, EC 2.6.1.52). Catalysed by phosphoserine aminotransferase: serC.
(4) O-Phospho-4-hydroxy-L-threonine <=> 2-Amino-3-oxo-4-phosphonooxybutyrate. O-Phospho-4-hydroxy-L-threonine + NAD+ <=> 2-Amino-3-oxo-4-phosphonooxybutyrate + NADH + H+ (R05681, EC 1.1.1.262). Catalysed by 4-hydroxythreonine-4-phosphate dehydrogenase: pdxA (LCC91_10030).
(5) 2-Amino-3-oxo-4-phosphonooxybutyrate <=> 3-Amino-2-oxopropyl phosphate. 2-Amino-3-oxo-4-phosphonooxybutyrate <=> 3-Amino-2-oxopropyl phosphate + CO2 (R07406, EC 1.1.1.262). Catalysed by 4-hydroxythreonine-4-phosphate dehydrogenase: pdxA.
(6) 3-Amino-2-oxopropyl phosphate <=> Pyridoxine phosphate. 3-Amino-2-oxopropyl phosphate + 1-Deoxy-D-xylulose 5-phosphate <=> Pyridoxine phosphate + Orthophosphate + 2 H2O (R05838, EC 2.6.99.2). Catalysed by pyridoxine 5-phosphate synthase: LCC91_09770.
